D-Arginine and D-ornithine metabolism in Legionella pneumophila serogroup 1 (strain 2300/99 Alcoy)
Subsystem of Path2Models BMID000000141414, a genome-scale metabolic model of Legionella pneumophila serogroup 1 (strain 2300/99 Alcoy). It holds 3 reactions and 1 gene.
The model assigns no subsystems; reactions are grouped by the KEGG pathway of their KEGG reaction, so a group may be only a fragment of its pathway. Arrows are two-way because the pipeline did not curate directions.

reaction | equation | compartment | EC | gene rule | PMID
MNXR15203_i: D-Arginine:2-oxoglutarate aminotransferase | D-argininium(1+) + a 2-oxocarboxylate <-> 5-guanidino-2-oxopentanoate + a D-amino acid | intracellular | 2.6.1.21 | lpa_02202 | -
MNXR15056_i: D-Ornithine:2-oxoglutarate aminotransferase | D-ornithinium(1+) + a 2-oxocarboxylate <-> 5-amino-2-oxopentanoic acid zwitterion + a D-amino acid | intracellular | 2.6.1.21 | lpa_02202 | -
MNXR1771_i: D-Ornithine:oxygen oxidoreductase (deaminating) | NH4(+) + 5-amino-2-oxopentanoic acid zwitterion + hydrogen peroxide <-> D-ornithinium(1+) + H2O + dioxygen | intracellular | 1.4.3.3 | lpa_02202 | -